Reactions with no subsystem in Yarrowia lipolytica (part 1 of 3)
Subsystem of v4.1.2 (Halion1/dFBA-Y.lipo), a genome-scale metabolic model of Yarrowia lipolytica. It holds 668 reactions and 183 genes.

reaction | equation | compartment | EC | gene rule | PMID
1,6-beta-glucan synthase | UDP-D-glucose [cytoplasm] → (1-6)-beta-D-glucan [cell envelope] + H+ [cytoplasm] + UDP [cytoplasm] | several | - | YALI0C14190g | 8321211
1-acyl-sn-gylcerol-3-phosphate acyltransferase | acyl-CoA + 1-acyl-sn-glycerol 3-phosphate → coenzyme A + phosphatidate | endoplasmic reticulum membrane | 2.3.1.51 | YALI0E18964g or YALI0F19514g | -
1-acyl-sn-gylcerol-3-phosphate acyltransferase | acyl-CoA + 1-acyl-sn-glycerol 3-phosphate → coenzyme A + phosphatidate | lipid particle | 2.3.1.51 | YALI0E18964g or YALI0F10010g or YALI0D17534g | -
4-aminobenzoate synthase | 4-amino-4-deoxychorismate → 4-aminobenzoate + H+ + pyruvate | cytoplasm | 4.1.3.38 | YALI0D16269g | -
4-aminobenzoate transport | 4-aminobenzoate [cytoplasm] ⇌ 4-aminobenzoate [extracellular] | several | - | - | -
4-aminobenzoate transport | 4-aminobenzoate [cytoplasm] ⇌ 4-aminobenzoate [mitochondrion] | several | - | - | -
pyruvate transport | H+ [extracellular] + pyruvate [extracellular] ⇌ H+ [cytoplasm] + pyruvate [cytoplasm] | several | - | YALI0C15488g or YALI0C21406g or YALI0D20108g or YALI0D24607g or YALI0E32901g | -
pyruvate transport | H+ [cytoplasm] + pyruvate [cytoplasm] → H+ [mitochondrion] + pyruvate [mitochondrion] | several | - | YALI0F00264g and YALI0C03223g | 22628558
4PP-IP5 depyrophosphorylation to IP6 | 4-diphospho-1D-myo-inositol pentakisphosphate + H2O ⇌ 2 H+ + myo-inositol hexakisphosphate + phosphate | cytoplasm | 2.7.4.21, 2.7.4.24, 3.6.1.52, 3.6.1.60 | YALI0A04675g or YALI0B13464g | 17412958
6PP-IP5 depyrophosphorylation to IP6 | 6-diphospho-1D-myo-inositol pentakisphosphate + H2O ⇌ 2 H+ + myo-inositol hexakisphosphate + phosphate | cytoplasm | 2.7.4.21, 2.7.4.24, 3.6.1.52, 3.6.1.60 | YALI0A04675g or YALI0B13464g | 17412958
inositol hexakisphosphate transport | myo-inositol hexakisphosphate [cytoplasm] ⇌ myo-inositol hexakisphosphate [nucleus] | several | - | - | -
5-diphosphoinositol-1,2,3,4,6-pentakisphosphate diphosphohydrolase | 5-diphospho-1D-myo-inositol pentakisphosphate + H2O → 2 H+ + myo-inositol hexakisphosphate + phosphate | cytoplasm | 3.6.1.52, 3.6.1.60 | YALI0A04675g | 10419486
5-methylthioribose-1-phosphate isomerase | S-methyl-5-thio-alpha-D-ribose 1-phosphate ⇌ S-methyl-5-thio-D-ribulose 1-phosphate | cytoplasm | - | YALI0A16698g | 14506228
5-methylthio-5-deoxy-D-ribulose 1-phosphate dehydratase | S-methyl-5-thio-D-ribulose 1-phosphate → 5-(methylsulfanyl)-2,3-dioxopentyl phosphate + H2O | cytoplasm | - | YALI0C20427g | 14506228
5PP-IP5 pyrophosphorylation to 4,5-PP2-IP4 | 5-diphospho-1D-myo-inositol pentakisphosphate + 2 H+ + phosphate ⇌ 4,5-bis(diphospho)-1D-myo-inositol tetrakisphosphate + H2O | cytoplasm | 2.7.4.21, 2.7.4.24 | YALI0B13464g | 17412958
5PP-IP5 pyrophosphorylation to 5,6-PP2-IP4 | 5-diphospho-1D-myo-inositol pentakisphosphate + 2 H+ + phosphate ⇌ 5,6-bis(diphospho)-1D-myo-inositol tetrakisphosphate + H2O | cytoplasm | 2.7.4.21, 2.7.4.24 | YALI0B13464g | 17412958
diphosphoinositol-1,3,4,6-tetrakisphosphate diphosphohydrolase | 5,6-bis(diphospho)-1D-myo-inositol tetrakisphosphate + 3 H2O → 6 H+ + myo-inositol 1,3,4,5,6-pentakisphosphate + 3 phosphate | cytoplasm | 3.6.1.52, 3.6.1.60 | YALI0A04675g | 10419486
1D-myo-inositol 1,3,4,5,6-pentakisphosphate diffusion | myo-inositol 1,3,4,5,6-pentakisphosphate [cytoplasm] ⇌ myo-inositol 1,3,4,5,6-pentakisphosphate [nucleus] | several | - | - | -
ADP-ribose 2,3-cyclic phosphodiesterase | 2',3'-cyclic AMP + H+ + H2O → adenosine 2'-phosphate | cytoplasm | 3.1.4.37 | YALI0A20295g | 10734185
dihydroneopterin monophosphate dephosphorylase | H2O + 7,8-dihydroneopterin 3'-phosphate → 7,8-dihydroneopterin + phosphate | cytoplasm | 3.6.-.- | YALI0E33495g | -
dhnpt transport | 7,8-dihydroneopterin [cytoplasm] ⇌ 7,8-dihydroneopterin [mitochondrion] | several | - | - | -
ethyl acetate-hydrolyzing esterase | ethyl acetate + H2O → acetate + ethanol + H+ | cytoplasm | 3.1.-.- | YALI0B07227g | 10855721
acetate transport | acetate [cytoplasm] ⇌ acetate [extracellular] | several | - | YALI0C23298g or YALI0C23617g or YALI0E12837g or YALI0E27291g or YALI0F13145g or YALI0F16225g | 14968426
acetate transport | acetate [cytoplasm] ⇌ acetate [nucleus] | several | - | - | -
ethanol transport | ethanol [cytoplasm] ⇌ ethanol [extracellular] | several | - | - | -
ethanol transport, mitochondrial | ethanol [cytoplasm] ⇌ ethanol [mitochondrion] | several | - | - | -
glutathione peroxidase, mitochondria | 2 glutathione + hydrogen peroxide ⇌ glutathione disulfide + 2 H2O | mitochondrion | - | YALI0F21219g | 12138088
heme O monooxygenase | heme o + NADH + oxygen → H2O + heme a + NAD | mitochondrion | 1.18.1.6 | YALI0B14839g and YALI0B02222g | 11788607
heme a transport | heme a [mitochondrion] ⇌ heme a [cytoplasm] | several | - | - | -
hydrogen peroxide reductase (thioredoxin) | hydrogen peroxide + TRX1 → 2 H2O + TRX1 disulphide | cytoplasm | 1.11.1.15 | YALI0E31647g and YALI0B15125g | 15210711
oxidized thioredoxin transport | TRX1 disulphide [cytoplasm] ⇌ TRX1 disulphide [peroxisome] | several | - | - | -
hydrogen peroxide reductase (thioredoxin) | hydrogen peroxide + TRX1 → 2 H2O + TRX1 disulphide | mitochondrion | 1.11.1.15 | YALI0F08195g and YALI0F01496g | 10821871
isoamyl acetate-hydrolyzing esterase | H2O + isoamyl acetate → acetate + H+ + isoamylol | cytoplasm | 3.1.-.- | YALI0B07227g | 10855721
isoamyl alcohol transport | isoamylol [cytoplasm] ⇌ isoamylol [extracellular] | several | - | - | -
isoamyl alcohol transport | isoamylol [cytoplasm] ⇌ isoamylol [mitochondrion] | several | - | - | -
isobutyl acetate-hydrolyzing esterase | H2O + isobutyl acetate → acetate + H+ + isobutanol | cytoplasm | 3.1.-.- | YALI0B07227g | 10855721
isobutyl alcohol transport | isobutanol [cytoplasm] ⇌ isobutanol [extracellular] | several | - | - | -
isobutyl alcohol transport | isobutanol [cytoplasm] ⇌ isobutanol [mitochondrion] | several | - | - | -
leukotriene A4 hydrolase | H2O + leukotriene A4 ⇌ (5S,6S)-di-HETE | cytoplasm | 3.3.2.6 | YALI0F00396g | 11601994
leukotriene A4 hydrolase | H2O + leukotriene A4 ⇌ (5S,6S)-di-HETE | nucleus | 3.3.2.6 | YALI0F00396g | 11601994
leukotriene A4 hydrolase | H2O + leukotriene A4 ⇌ Delta(6)-trans,Delta(8)-cis-leukotriene B4 | cytoplasm | 3.3.2.6 | YALI0F00396g | 11601994
leukotriene A4 hydrolase | H2O + leukotriene A4 ⇌ Delta(6)-trans,Delta(8)-cis-leukotriene B4 | nucleus | 3.3.2.6 | YALI0F00396g | 11601994
leukotriene A4 hydrolase | H2O + leukotriene A4 ⇌ leukotriene B4 | cytoplasm | 3.3.2.6 | YALI0F00396g | 11601994
leukotriene A4 hydrolase | H2O + leukotriene A4 ⇌ leukotriene B4 | nucleus | 3.3.2.6 | YALI0F00396g | 11601994
NADH dehydrogenase, cytosolic/mitochondrial | H+ [cytoplasm] + NADH [cytoplasm] + ubiquinone-6 [mitochondrion] → NAD [cytoplasm] + ubiquinol-6 [mitochondrion] | several | 1.6.5.9 | YALI0F25135g | 9733747
NADH:ubiquinone oxidoreductase | H+ + NADH + ubiquinone-6 → NAD + ubiquinol-6 | mitochondrion | 1.6.5.9 | YALI0F25135g | -
nucleoside diphosphatase | H2O + UDP → H+ + phosphate + UMP | Golgi | 3.6.1.42 | YALI0C17941g | -
nucleoside-diphosphatase (GDP), Golgi | GDP + H2O → GMP + H+ + phosphate | Golgi | 3.6.1.42 | YALI0C17941g | -
GDP-mannose antiport | GDP-alpha-D-mannose [cytoplasm] + GMP [Golgi] → GDP-alpha-D-mannose [Golgi] + GMP [cytoplasm] | several | - | YALI0F21791g | 9395539
GDP-alpha-D-mannose transport | GDP-alpha-D-mannose [cytoplasm] ⇌ GDP-alpha-D-mannose [Golgi] | several | - | - | -
5'-nucleotidase (GMP) | GMP + H2O → guanosine + phosphate | cytoplasm | - | YALI0F26785g | 23670538
guanosine transport | guanosine [cytoplasm] → guanosine [mitochondrion] | several | - | - | -
taurcholate via ABC system | ATP [cytoplasm] + H2O [cytoplasm] + taurocholic acid [cytoplasm] → ADP [cytoplasm] + H+ [cytoplasm] + phosphate [cytoplasm] + taurocholic acid [vacuole] | several | - | YALI0E14234g | 9182565
thioredoxin | hydrogen peroxide + TRX1 → 2 H2O + TRX1 disulphide | nucleus | 1.11.1.15 | YALI0E31647g and YALI0E19448g | 12730197
(R)-mevalonate transport | (R)-mevalonate [extracellular] ⇌ (R)-mevalonate [cytoplasm] | several | - | - | 15215118
3-hexaprenyl-4,5-dihydroxybenzoate transport | 3-hexaprenyl-4,5-dihydroxybenzoic acid [cytoplasm] ⇌ 3-hexaprenyl-4,5-dihydroxybenzoic acid [mitochondrion] | several | - | - | 11583838
4-aminobutyrate transport | gamma-aminobutyrate [extracellular] + H+ [extracellular] → gamma-aminobutyrate [cytoplasm] + H+ [cytoplasm] | several | - | YALI0A03135g or YALI0A07579g or YALI0A19558g or YALI0B09537g or YALI0D00495g or YALI0D15422g or YALI0D17688g or YALI0E07205g or YALI0F01078g | -
4-aminobutyrate transport | gamma-aminobutyrate [cytoplasm] ⇌ gamma-aminobutyrate [mitochondrion] | several | - | - | -
5-aminolevulinate transport | 5-aminolevulinate [extracellular] + H+ [extracellular] → 5-aminolevulinate [cytoplasm] + H+ [cytoplasm] | several | - | YALI0A03135g or YALI0A07579g or YALI0A19558g or YALI0D00495g or YALI0D17688g or YALI0E07205g or YALI0F01078g | -
5-aminolevulinate transport | 5-aminolevulinate [cytoplasm] ⇌ 5-aminolevulinate [mitochondrion] | several | - | - | -
5-formyltetrahydrofolic acid transport | 5-formyltetrahydrofolic acid [extracellular] ⇌ 5-formyltetrahydrofolic acid [cytoplasm] | several | - | - | 8573145
8-Amino-7-oxononanoate transport | H+ [extracellular] + 8-amino-7-oxononanoate [extracellular] ⇌ H+ [cytoplasm] + 8-amino-7-oxononanoate [cytoplasm] | several | - | YALI0F01078g or YALI0A19558g or YALI0E07205g or YALI0D17688g or YALI0A03135g or YALI0D00495g or YALI0E18139g or YALI0A07579g | 10333520
acetic ester transport | ethyl acetate [cytoplasm] → ethyl acetate [extracellular] | several | - | - | 10653746
adenine transport | adenine [extracellular] + H+ [extracellular] → adenine [cytoplasm] + H+ [cytoplasm] | several | - | YALI0D07392g or YALI0F30569g | -
adenine transport | adenine [cytoplasm] ⇌ adenine [mitochondrion] | several | - | - | -
adenosine transport | adenosine [extracellular] + H+ [extracellular] → adenosine [cytoplasm] + H+ [cytoplasm] | several | - | YALI0C23342g | 10827169
ADP/ATP transporter | ADP [cytoplasm] + ATP [mitochondrion] ⇌ ADP [mitochondrion] + ATP [cytoplasm] | several | - | YALI0A10659g or YALI0D08228g or YALI0F19712g | 22672422, 7003152, 14998997
ADP/ATP transporter | ADP [peroxisome] + ATP [cytoplasm] + H+ [peroxisome] → ADP [cytoplasm] + ATP [peroxisome] + H+ [cytoplasm] | several | - | YALI0E03058g | -
allantoate uniport | allantoate [extracellular] → allantoate [cytoplasm] | several | - | YALI0C13574g or YALI0C16907g or YALI0D05819g or YALI0D13970g or YALI0F16423g | -
allantoin uniport | allantoin [extracellular] → allantoin [cytoplasm] | several | - | YALI0D05621g | -
ammonia transport | ammonium [extracellular] ⇌ ammonium [cytoplasm] | several | - | YALI0E27203g or YALI0F12925g or YALI0F16896g | 12966084
AMP/ATP transporter | AMP [peroxisome] + ATP [cytoplasm] + H+ [peroxisome] → AMP [cytoplasm] + ATP [peroxisome] + H+ [cytoplasm] | several | - | YALI0E03058g | -
biotin uptake | H+ [extracellular] + biotin [extracellular] → biotin [cytoplasm] + H+ [cytoplasm] | several | - | YALI0C00627g or YALI0C17281g or YALI0C17303g | -
choline transport | choline [extracellular] + H+ [extracellular] → choline [cytoplasm] + H+ [cytoplasm] | several | - | YALI0A18183g | -
choline transport | choline [cell envelope] ⇌ choline [cytoplasm] | several | - | - | -
coenzyme A transport | coenzyme A [cytoplasm] → coenzyme A [mitochondrion] | several | - | YALI0F15433g | 11158296
CTP transport | CMP [mitochondrion] + CTP [cytoplasm] + H+ [cytoplasm] → CMP [cytoplasm] + CTP [mitochondrion] + H+ [mitochondrion] | several | - | YALI0F05500g | 16844075
CTP transport, mitochondrion-mitochondrial membrane | CTP [mitochondrion] ⇌ CTP [mitochondrial membrane] | several | - | - | -
CTP/CMP antiport | CMP [mitochondrion] + CTP [cytoplasm] + 2 H+ [cytoplasm] → CMP [cytoplasm] + CTP [mitochondrion] + 2 H+ [mitochondrion] | several | - | YALI0F05500g | 16194150
cytidine transport | cytidine [extracellular] + H+ [extracellular] → cytidine [cytoplasm] + H+ [cytoplasm] | several | - | YALI0C23342g | 10827170
cytosine transport | cytosine [extracellular] + H+ [extracellular] → cytosine [cytoplasm] + H+ [cytoplasm] | several | - | YALI0D07392g or YALI0F30569g | -
D-lactate transport | (R)-lactate [extracellular] + H+ [extracellular] ⇌ (R)-lactate [cytoplasm] + H+ [cytoplasm] | several | - | YALI0C15488g or YALI0C21406g or YALI0D20108g or YALI0D24607g or YALI0E32901g | -
D-lactate transport | (R)-lactate [cytoplasm] + H+ [cytoplasm] → (R)-lactate [mitochondrion] + H+ [mitochondrion] | several | - | - | 14871487
episterol transport | episterol [extracellular] ⇌ episterol [cytoplasm] | several | - | YALI0E14729g or YALI0F17996g or YALI0D25828g or YALI0B02544g or YALI0C20265g or YALI0B12980g | 12077145
episterol transport, cytoplasm-ER membrane | episterol [cytoplasm] ⇌ episterol [endoplasmic reticulum membrane] | several | - | - | -
episterol transport, ER membrane-lipid particle | episterol [endoplasmic reticulum membrane] ⇌ episterol [lipid particle] | several | - | - | -
ergosterol transport | ergosterol [extracellular] ⇌ ergosterol [cytoplasm] | several | - | YALI0E14729g or YALI0F17996g or YALI0D25828g or YALI0B02544g or YALI0C20265g or YALI0B12980g | 12077145
UDP-glucose:ergosterol glucosyltransferase | ergosterol + UDP-D-glucose → ergosterol 3-beta-D-glucoside + H+ + UDP | cytoplasm | 2.4.1.173 | YALI0D18403g | 10224056
ergosterol transport | ergosterol [endoplasmic reticulum] ⇌ ergosterol [cytoplasm] | several | - | - | -
ergosterol transport | ergosterol [cytoplasm] ⇌ ergosterol [lipid particle] | several | - | - | -
ergosterol transport | ergosterol [cytoplasm] ⇌ ergosterol [cell envelope] | several | - | - | -
ergosterol transport, cytoplasm-ER membrane | ergosterol [cytoplasm] ⇌ ergosterol [endoplasmic reticulum membrane] | several | - | - | -
ergosterol transport, ER-ER membrane | ergosterol [endoplasmic reticulum] ⇌ ergosterol [endoplasmic reticulum membrane] | several | - | - | -
ethanolamine transport | ethanolamine [extracellular] ⇌ ethanolamine [cytoplasm] | several | - | - | 15201274
fadH2 transport | FADH2 [mitochondrion] → FADH2 [cytoplasm] | several | - | YALI0A16863g | 8631763
fecosterol transport | fecosterol [extracellular] ⇌ fecosterol [cytoplasm] | several | - | YALI0B02544g or YALI0F17996g or YALI0B12980g or YALI0C20265g or YALI0E14729g | 12077145
fecosterol transport, cytoplasm-ER membrane | fecosterol [cytoplasm] ⇌ fecosterol [endoplasmic reticulum membrane] | several | - | - | -
fecosterol transport, ER membrane-lipid particle | fecosterol [endoplasmic reticulum membrane] ⇌ fecosterol [lipid particle] | several | - | - | -
folic acid transport | folate [extracellular] ⇌ folate [cytoplasm] | several | - | - | 15215118
glutathione transport | glutathione [extracellular] → glutathione [cytoplasm] | several | - | YALI0C22616g | 10788431
reduced glutathione via ABC system | ATP [cytoplasm] + glutathione [cytoplasm] + H2O [cytoplasm] → ADP [cytoplasm] + glutathione [vacuole] + H+ [cytoplasm] + phosphate [cytoplasm] | several | - | YALI0E25069g or YALI0F12089g | 9729482
glutathione transport | glutathione [cytoplasm] ⇌ glutathione [vacuole] | several | - | YALI0E25069g or YALI0F12089g | 10790694
glycero-3-phospho-1-inositol transport | 1-(sn-glycero-3-phospho)-1D-myo-inositol [extracellular] ⇌ 1-(sn-glycero-3-phospho)-1D-myo-inositol [cytoplasm] | several | - | YALI0D08382g | 15145930
1-(sn-glycero-3-phospho)-1D-myo-inositol transport, cell envelope-cytoplasm | 1-(sn-glycero-3-phospho)-1D-myo-inositol [cell envelope] ⇌ 1-(sn-glycero-3-phospho)-1D-myo-inositol [cytoplasm] | several | - | - | -
glycero-3-phosphocholine transport | sn-glycero-3-phosphocholine [extracellular] ⇌ sn-glycero-3-phosphocholine [cytoplasm] | several | - | YALI0D08382g | 15145930
sn-glycero-3-phosphocholine transport, ER membrane-cytoplasm | sn-glycero-3-phosphocholine [endoplasmic reticulum membrane] ⇌ sn-glycero-3-phosphocholine [cytoplasm] | several | - | - | -
sn-glycero-3-phosphocholine transport, cell envelope-cytoplasm | sn-glycero-3-phosphocholine [cell envelope] ⇌ sn-glycero-3-phosphocholine [cytoplasm] | several | - | - | -
glycine transport | H+ [extracellular] + L-glycine [extracellular] ⇌ H+ [cytoplasm] + L-glycine [cytoplasm] | several | - | YALI0B09537g or YALI0B16522g or YALI0B19492g or YALI0B19800g or YALI0C00451g or YALI0C09889g or YALI0C17237g or YALI0D15422g or YALI0E10219g or YALI0F19866g | 9573211
glycine transport | L-glycine [cytoplasm] ⇌ L-glycine [mitochondrion] | several | - | - | -
glycogen vacuolar 'transport' via autophagy | glycogen [cytoplasm] → glycogen [vacuole] | several | - | - | 11486014
GTP/GDP translocase | GDP [mitochondrion] + GTP [cytoplasm] + H+ [cytoplasm] → GDP [cytoplasm] + GTP [mitochondrion] + H+ [mitochondrion] | several | - | YALI0C14498g | 14998997
guanine transport | guanine [extracellular] + H+ [extracellular] ⇌ guanine [cytoplasm] + H+ [cytoplasm] | several | - | YALI0D07392g or YALI0F30569g | -
guanine transport | guanine [cytoplasm] ⇌ guanine [mitochondrion] | several | - | - | -
inositol transport | H+ [extracellular] + myo-inositol [extracellular] → H+ [cytoplasm] + myo-inositol [cytoplasm] | several | - | YALI0F23903g | -
myo-inositol transport, cytoplasm-ER membrane | myo-inositol [cytoplasm] ⇌ myo-inositol [endoplasmic reticulum membrane] | several | - | - | -
iron (II) transport | iron [cytoplasm] → iron [mitochondrion] | several | - | - | 9660806
isoamyl acetate transport | isoamyl acetate [cytoplasm] → isoamyl acetate [extracellular] | several | - | - | 10653746
isobutyl acetate transport | isobutyl acetate [cytoplasm] → isobutyl acetate [extracellular] | several | - | - | 10653746
isopentenyl diphosphate transport | isopentenyl diphosphate [cytoplasm] ⇌ isopentenyl diphosphate [mitochondrion] | several | - | - | 11583838
L-alanine transport | H+ [extracellular] + L-alanine [extracellular] ⇌ H+ [cytoplasm] + L-alanine [cytoplasm] | several | - | YALI0B09537g or YALI0B16522g or YALI0B19492g or YALI0B19800g or YALI0C00451g or YALI0C09889g or YALI0C17237g or YALI0D15422g or YALI0E10219g or YALI0F19866g | 7495881, 9489675
L-arganine transport | H+ [extracellular] + L-arginine [extracellular] ⇌ H+ [cytoplasm] + L-arginine [cytoplasm] | several | - | YALI0B16522g or YALI0B19338g or YALI0B19492g or YALI0B19800g or YALI0C00451g or YALI0C09889g or YALI0C17237g or YALI0E10219g or YALI0F19866g | -
arginine transport | H+ [cytoplasm] + L-arginine [cytoplasm] → H+ [mitochondrion] + L-arginine [mitochondrion] | several | - | - | 9874237
L-asparagine transport | H+ [extracellular] + L-asparagine [extracellular] ⇌ H+ [cytoplasm] + L-asparagine [cytoplasm] | several | - | YALI0B16522g or YALI0B19492g or YALI0B19800g or YALI0C00451g or YALI0C09889g or YALI0C17237g or YALI0D15422g or YALI0E10219g or YALI0F19866g | 8660458
L-asparagine transport | H+ [vacuole] + L-asparagine [cytoplasm] → H+ [cytoplasm] + L-asparagine [vacuole] | several | - | YALI0F30063g | 11274162
asparagine transport | L-asparagine [cytoplasm] → L-asparagine [mitochondrion] | several | - | - | -
L-aspartate transport | H+ [vacuole] + L-aspartate [vacuole] → H+ [cytoplasm] + L-aspartate [cytoplasm] | several | - | YALI0D11836g | 11274162
L-aspartate transport | H+ [extracellular] + L-aspartate [extracellular] ⇌ H+ [cytoplasm] + L-aspartate [cytoplasm] | several | - | YALI0B16522g or YALI0B19492g or YALI0B19800g or YALI0C00451g or YALI0C09889g or YALI0C17237g or YALI0D15422g or YALI0E10219g or YALI0E20713g or YALI0F19866g | -
aspartate-glutamate transporter | L-aspartate [cytoplasm] + L-glutamate [peroxisome] ⇌ L-glutamate [cytoplasm] + L-aspartate [peroxisome] | several | - | - | -
aspartate-glutamate transporter | L-aspartate [mitochondrion] + L-glutamate [cytoplasm] → L-aspartate [cytoplasm] + L-glutamate [mitochondrion] | several | - | YALI0D26147g | 14622413
L-glutamate transport | L-glutamate [cytoplasm] → L-glutamate [mitochondrion] | several | - | YALI0D26147g | 14622413
L-glutamate transport | H+ [extracellular] + L-glutamate [extracellular] ⇌ H+ [cytoplasm] + L-glutamate [cytoplasm] | several | - | YALI0B16522g or YALI0B19492g or YALI0B19800g or YALI0C00451g or YALI0C09889g or YALI0C17237g or YALI0D15422g or YALI0E10219g or YALI0E20713g or YALI0F19866g | -
L-glutamate transport | L-glutamate [cytoplasm] ⇌ L-glutamate [nucleus] | several | - | - | -
L-carnitine transport | (R)-carnitine [extracellular] ⇌ (R)-carnitine [cytoplasm] | several | - | YALI0C07678g | -
carnitine transport | (R)-carnitine [cytoplasm] → (R)-carnitine [peroxisome] | several | - | - | -
carnitine-acetylcarnitine carrier | (R)-carnitine [cytoplasm] + O-acetylcarnitine [peroxisome] → (R)-carnitine [peroxisome] + O-acetylcarnitine [cytoplasm] | several | - | - | -
carnithine-acetylcarnithine carrier | (R)-carnitine [mitochondrion] + O-acetylcarnitine [cytoplasm] → (R)-carnitine [cytoplasm] + O-acetylcarnitine [mitochondrion] | several | - | YALI0C02431g | -
O-acetylcarnintine transport into mitochondria | O-acetylcarnitine [cytoplasm] → O-acetylcarnitine [mitochondrion] | several | - | - | -
L-cystine transport | H+ [extracellular] + L-cysteine [extracellular] ⇌ H+ [cytoplasm] + L-cysteine [cytoplasm] | several | - | YALI0B16522g or YALI0B19492g or YALI0B19800g or YALI0C09889g or YALI0C17237g or YALI0E10219g or YALI0F19866g | 9573211
L-glutamate transport | H+ [vacuole] + L-glutamate [vacuole] → H+ [cytoplasm] + L-glutamate [cytoplasm] | several | - | YALI0D11836g | 11274162
L-glutamine transport | H+ [extracellular] + L-glutamine [extracellular] ⇌ H+ [cytoplasm] + L-glutamine [cytoplasm] | several | - | YALI0B16522g or YALI0B19492g or YALI0B19800g or YALI0C00451g or YALI0C09889g or YALI0C17237g or YALI0D15422g or YALI0E10219g or YALI0F19866g | -
L-glutamine transport | H+ [vacuole] + L-glutamine [cytoplasm] → H+ [cytoplasm] + L-glutamine [vacuole] | several | - | YALI0F30063g | 11274162
L-glutamine transport | L-glutamine [cytoplasm] ⇌ L-glutamine [nucleus] | several | - | - | -
L-histidine transport | H+ [extracellular] + L-histidine [extracellular] ⇌ H+ [cytoplasm] + L-histidine [cytoplasm] | several | - | YALI0B16522g or YALI0B19492g or YALI0B19800g or YALI0C09889g or YALI0C17237g or YALI0E10219g or YALI0F19866g | -
hnRNP arginine N-methyltransferase | L-histidine + S-adenosyl-L-methionine → H+ + N(pros)-methyl-L-histidine + S-adenosyl-L-homocysteine | cytoplasm | 2.1.1.- | YALI0E18282g | 8647869
S-adenosyl-L-homocysteine transport | S-adenosyl-L-homocysteine [cytoplasm] ⇌ S-adenosyl-L-homocysteine [mitochondrion] | several | - | - | -
S-adenosyl-L-homocysteine transport, cytoplasm-ER membrane | S-adenosyl-L-homocysteine [cytoplasm] ⇌ S-adenosyl-L-homocysteine [endoplasmic reticulum membrane] | several | - | - | -
L-histidine transport, mitochondrial | L-histidine [cytoplasm] → L-histidine [mitochondrion] | several | - | - | -
L-isoleucine transport | H+ [extracellular] + L-isoleucine [extracellular] ⇌ H+ [cytoplasm] + L-isoleucine [cytoplasm] | several | - | YALI0B16522g or YALI0B19492g or YALI0B19800g or YALI0C09889g or YALI0C17237g or YALI0E10219g or YALI0F19866g | -
L-isoleucine transport | H+ [vacuole] + L-isoleucine [cytoplasm] → H+ [cytoplasm] + L-isoleucine [vacuole] | several | - | YALI0F30063g | 11274162
L-lactate transport | (S)-lactate [extracellular] + H+ [extracellular] → (S)-lactate [cytoplasm] + H+ [cytoplasm] | several | - | YALI0C15488g or YALI0C21406g or YALI0D20108g or YALI0D24607g or YALI0E32901g | 10198029
L-lactate transport | (S)-lactate [cytoplasm] ⇌ (S)-lactate [mitochondrion] | several | - | YALI0C15488g or YALI0C21406g or YALI0D20108g or YALI0D24607g or YALI0E32901g | 17761666
L-leucine transport | H+ [extracellular] + L-leucine [extracellular] ⇌ H+ [cytoplasm] + L-leucine [cytoplasm] | several | - | YALI0B16522g or YALI0B19492g or YALI0B19800g or YALI0C09889g or YALI0C17237g or YALI0E10219g or YALI0F19866g | -
L-leucine transport, vacuoluar | H+ [vacuole] + L-leucine [cytoplasm] → H+ [cytoplasm] + L-leucine [vacuole] | several | - | YALI0F30063g | 11274162
L-lysine transport | H+ [extracellular] + L-lysine [extracellular] ⇌ H+ [cytoplasm] + L-lysine [cytoplasm] | several | - | YALI0B09537g or YALI0B16522g or YALI0B19338g or YALI0B19492g or YALI0B19800g or YALI0C09889g or YALI0C17237g or YALI0E10219g or YALI0F19866g | -
lysine transport | L-lysine [cytoplasm] → L-lysine [mitochondrion] | several | - | - | -
L-methionine transport | H+ [extracellular] + L-methionine [extracellular] ⇌ H+ [cytoplasm] + L-methionine [cytoplasm] | several | - | YALI0B16522g or YALI0B19492g or YALI0B19800g or YALI0C09889g or YALI0C17237g or YALI0E10219g or YALI0F19866g or YALI0F25795g | -
L-phenylalanine transport | H+ [extracellular] + L-phenylalanine [extracellular] ⇌ H+ [cytoplasm] + L-phenylalanine [cytoplasm] | several | - | YALI0B16522g or YALI0B19492g or YALI0B19800g or YALI0C09889g or YALI0C17237g or YALI0E10219g or YALI0F19866g | -
phenylalanine transport | L-phenylalanine [cytoplasm] → L-phenylalanine [mitochondrion] | several | - | - | -
L-proline transport | H+ [extracellular] + L-proline [extracellular] ⇌ H+ [cytoplasm] + L-proline [cytoplasm] | several | - | YALI0B09537g or YALI0B16522g or YALI0B19492g or YALI0B19800g or YALI0C09889g or YALI0C17237g or YALI0D15422g or YALI0E10219g or YALI0F19866g | -
L-proline transport | L-proline [cytoplasm] ⇌ L-proline [mitochondrion] | several | - | - | -
L-serine transport | H+ [extracellular] + L-serine [extracellular] ⇌ H+ [cytoplasm] + L-serine [cytoplasm] | several | - | YALI0B16522g or YALI0B19492g or YALI0B19800g or YALI0C00451g or YALI0C09889g or YALI0C17237g or YALI0D15422g or YALI0E10219g or YALI0E20713g or YALI0F19866g | -
L-serine transport | L-serine [cytoplasm] ⇌ L-serine [endoplasmic reticulum] | several | - | - | -
serine transport | L-serine [cytoplasm] ⇌ L-serine [mitochondrion] | several | - | - | -
L-serine transport, cytoplasm-ER membrane | L-serine [cytoplasm] ⇌ L-serine [endoplasmic reticulum membrane] | several | - | - | -
L-threonine transport | H+ [extracellular] + L-threonine [extracellular] ⇌ H+ [cytoplasm] + L-threonine [cytoplasm] | several | - | YALI0B16522g or YALI0B19492g or YALI0B19800g or YALI0C09889g or YALI0C17237g or YALI0E10219g or YALI0F19866g | 9489675
threonine transport | L-threonine [cytoplasm] → L-threonine [mitochondrion] | several | - | - | -
L-tryptophan transport | H+ [extracellular] + L-tryptophan [extracellular] ⇌ H+ [cytoplasm] + L-tryptophan [cytoplasm] | several | - | YALI0B16522g or YALI0B19492g or YALI0B19800g or YALI0C09889g or YALI0C17237g or YALI0E10219g or YALI0F19866g | 9573211
tryptophan transport | L-tryptophan [cytoplasm] → L-tryptophan [mitochondrion] | several | - | - | -
L-tyrosine transport | H+ [extracellular] + L-tyrosine [extracellular] ⇌ H+ [cytoplasm] + L-tyrosine [cytoplasm] | several | - | YALI0B16522g or YALI0B19492g or YALI0B19800g or YALI0C09889g or YALI0C17237g or YALI0E10219g or YALI0F19866g | -
L-tyrosine transport | H+ [vacuole] + L-tyrosine [cytoplasm] → H+ [cytoplasm] + L-tyrosine [vacuole] | several | - | YALI0F30063g | 15572352
tyrosine transport | L-tyrosine [cytoplasm] → L-tyrosine [mitochondrion] | several | - | - | -
tyrosine transport | L-tyrosine [cytoplasm] ⇌ L-tyrosine [peroxisome] | several | - | - | -
L-valine transport | H+ [extracellular] + L-valine [extracellular] ⇌ H+ [cytoplasm] + L-valine [cytoplasm] | several | - | YALI0B16522g or YALI0B19492g or YALI0B19800g or YALI0C09889g or YALI0C17237g or YALI0E10219g or YALI0F19866g | -
valine transport | L-valine [cytoplasm] ⇌ L-valine [mitochondrion] | several | - | - | -
lanosterol transport | lanosterol [extracellular] ⇌ lanosterol [cytoplasm] | several | - | YALI0E14729g or YALI0F17996g or YALI0D25828g or YALI0B02544g or YALI0C20265g or YALI0B12980g | 12077145
lanosterol transport, cytoplasm-ER membrane | lanosterol [cytoplasm] ⇌ lanosterol [endoplasmic reticulum membrane] | several | - | - | -
lanosterol transport, ER membrane-lipid particle | lanosterol [endoplasmic reticulum membrane] ⇌ lanosterol [lipid particle] | several | - | - | -
maltose transport | H+ [extracellular] + maltose [extracellular] → H+ [cytoplasm] + maltose [cytoplasm] | several | - | YALI0A14212g or YALI0B00396g | 7483839
NAD transport | NAD [cytoplasm] → NAD [mitochondrion] | several | - | YALI0E16478g | 16291748, 9169870
NAD transport | dAMP [mitochondrion] + NAD [cytoplasm] → dAMP [cytoplasm] + NAD [mitochondrion] | several | - | YALI0E16478g | 16291748
deoxyadenylate kinase | ATP + dAMP ⇌ ADP + dADP | cytoplasm | - | YALI0F09339g | -
dADP transport | dADP [cytoplasm] ⇌ dADP [nucleus] | several | - | - | -
NAD transport | AMP [mitochondrion] + NAD [cytoplasm] → AMP [cytoplasm] + NAD [mitochondrion] | several | - | YALI0E16478g | 16291748
NAD transport | dGMP [mitochondrion] + NAD [cytoplasm] → dGMP [cytoplasm] + NAD [mitochondrion] | several | - | YALI0E16478g | 16291748
nicotinate transport | nicotinate [extracellular] ⇌ nicotinate [cytoplasm] | several | - | YALI0F21109g or YALI0E27247g or YALI0F19536g or YALI0C08569g or YALI0D10043g or YALI0F28193g or YALI0E20273g or YALI0D12100g or YALI0C02783g or YALI0E20471g or YALI0F05984g or YALI0F28369g | 10869563
ornithine transport | H+ [cytoplasm] + ornithine [mitochondrion] → H+ [mitochondrion] + ornithine [cytoplasm] | several | - | YALI0D06798g or YALI0A20988g | 10428783
orntithine transport | H+ [extracellular] + ornithine [extracellular] ⇌ H+ [cytoplasm] + ornithine [cytoplasm] | several | - | YALI0B16522g or YALI0B19338g or YALI0B19492g or YALI0B19800g or YALI0C00451g or YALI0C09889g or YALI0C17237g or YALI0E10219g or YALI0F19866g | -
oxaloacetate transport | H+ [cytoplasm] + oxaloacetate [cytoplasm] → H+ [mitochondrion] + oxaloacetate [mitochondrion] | several | - | YALI0E04048g | -
pantothenate transport | H+ [extracellular] + (R)-pantothenate [extracellular] ⇌ (R)-pantothenate [cytoplasm] + H+ [cytoplasm] | several | - | YALI0F06842g | -
pentaprenyl diphosphate transport | pentaprenyl diphosphate [cytoplasm] ⇌ pentaprenyl diphosphate [mitochondrion] | several | - | - | 11583838
phosphate transport | H+ [extracellular] + phosphate [extracellular] ⇌ H+ [cytoplasm] + phosphate [cytoplasm] | several | - | YALI0A15125g or YALI0A21307g or YALI0E23859g or YALI0E31064g | -
phosphate transport | H+ [cytoplasm] + phosphate [cytoplasm] → H+ [mitochondrion] + phosphate [mitochondrion] | several | - | YALI0C05753g or YALI0F14223g | -
potassium transport | H+ [extracellular] + potassium [extracellular] ⇌ H+ [cytoplasm] + potassium [cytoplasm] | several | - | YALI0B17864g | 3043197
putrescine transport | H+ [cytoplasm] + putrescine [extracellular] ⇌ H+ [extracellular] + putrescine [cytoplasm] | several | - | YALI0A15576g or YALI0F07062g | 9920864
putrescine transport | H+ [vacuole] + putrescine [cytoplasm] ⇌ H+ [cytoplasm] + putrescine [vacuole] | several | - | YALI0A15576g or YALI0F07062g | 11171066
pyridoxine symport | H+ [extracellular] + pyridoxine [extracellular] ⇌ H+ [cytoplasm] + pyridoxine [cytoplasm] | several | - | YALI0D07392g | 12649274
S-adenosyl-L-methionine transport | H+ [extracellular] + S-adenosyl-L-methionine [extracellular] → H+ [cytoplasm] + S-adenosyl-L-methionine [cytoplasm] | several | - | YALI0B16522g or YALI0B19492g or YALI0B19800g or YALI0C09889g or YALI0C17237g or YALI0E10219g or YALI0F19866g | -
diphthine synthase | 2-(3-amino-3-carboxypropyl)-L-histidine + S-adenosyl-L-methionine → 2-[3-carboxy-3-(methylammonio)propyl]-L-histidine + H+ + S-adenosyl-L-homocysteine | cytoplasm | 2.1.1.314 | YALI0F17138g | 1508200